Lactobacillus reuteri strain CECT8605 (Tjmoutinho/Lactobacillus): Ubiquinone and other terpenoid-quinone biosynthesis
Organism: Limosilactobacillus reuteri
9 reactions and 5 genes.
The model file names no subsystems; reactions are grouped by the subsystem or pathway that their identifiers have in BiGG, VMH, KEGG or MetaCyc, so a group may be only a fragment of its pathway.

- 2-Oxoglutarate + L-Tyrosine <=> L-Glutamate + p-hydroxyphenylpyruvate in the cytosol. L-Tyrosine:2-oxoglutarate aminotransferase (EC 2.6.1.1, 2.6.1.5, 2.6.1.57), encoded by 1598_._288_._peg_._1469 or 1598_._288_._peg_._2037 or 1598_._288_._peg_._750.
- ATP + CoA + Succinylbenzoate => PPi + AMP + H+ + Succinylbenzoyl-CoA in the cytosol. O-Succinylbenzoate:CoA ligase (AMP-forming) (EC 6.2.1.26), encoded by 1598_._288_._peg_._962.
- H+ + Succinylbenzoyl-CoA => H2O + 1,4-Dihydroxy-2-naphthoyl-CoA in the cytosol. 4-(2-carboxyphenyl)-4-oxobutanoyl-CoA dehydratase (cyclizing) (EC 4.1.3.36), encoded by 1598_._288_._peg_._961.
- 4-Hydroxybenzoate + Farnesylfarnesylgeraniol => PPi + H+ + 3-Octaprenyl-4-hydroxybenzoate in the cytosol. all-trans-octaprenyl-diphosphate:4-hydroxybenzoate 3-octaprenyltransferase (EC 2.5.1.-, 2.5.1.39), no gene assigned.
- H+ + 3-Octaprenyl-4-hydroxybenzoate => CO2 + 2-Octaprenylphenol in the cytosol. 3-octaprenyl-4-hydroxybenzoate carboxy-lyase (EC 4.1.1.-), no gene assigned.
- S-Adenosyl-L-methionine + 2-Octaprenyl-6-hydroxyphenol => S-Adenosyl-homocysteine + H+ + 2-Octaprenyl-6-methoxyphenol in the cytosol. S-adenosyl-L-methionine:3-(all-trans-octaprenyl)benzene-1,2-diol 2-O-methyltransferase (EC 2.1.1.222), no gene assigned.
- S-Adenosyl-L-methionine + 2-Octaprenyl-6-methoxy-1,4-benzoquinone => S-Adenosyl-homocysteine + H+ + 2-Octaprenyl-3-methyl-6-methoxy-1,4-benzoquinone in the cytosol. rxn03397_c (EC 2.1.1.201), no gene assigned.
- NADPH + O2 + H+ + 2-Octaprenyl-3-methyl-6-methoxy-1,4-benzoquinone => H2O + NADP + 2-Octaprenyl-3-methyl-5-hydroxy-6-methoxy-1,4-benzoquinone in the cytosol. 2-Octaprenyl-3-methyl-6-methoxy-1,4-benzoquinone ,NADPH2:oxygen oxidoreductase (EC 1.14.13.-), no gene assigned.
- S-Adenosyl-L-methionine + 2-Octaprenyl-3-methyl-5-hydroxy-6-methoxy-1,4-benzoquinone => S-Adenosyl-homocysteine + H+ + Ubiquinone-8 in the cytosol. 3-demethylubiquinone-9 3-o-methyltransferase (EC 2.1.1.64), no gene assigned.

Genes: 1598_._288_._peg_._1469, 1598_._288_._peg_._2037, 1598_._288_._peg_._750, 1598_._288_._peg_._961, 1598_._288_._peg_._962